Geobacter_metallireducens_GS-15_SEED_model (yw595/SEED): Coenzyme B12 biosynthesis
Organism: Geobacter metallireducens
22 reactions and 12 genes.

1. ATP:cobinamide Cobeta-adenosyltransferase, EC 2.5.1.17
   ATP + Cobinamide <=> Triphosphate + Adenosyl cobinamide  (cytosol)
   Genes: peg.1412

2. cob(I)alamin adenosyltransferase, EC 2.5.1.17
   ATP + Cbl <=> Calomide + Triphosphate  (cytosol)
   Genes: peg.1412

3. Adenosyl cobinamide kinase, EC 2.7.1.156
   ATP + Adenosyl cobinamide <=> ADP + H+ + Adenosyl cobinamide phosphate  (cytosol)
   Genes: peg.494

4. adenosylcobyric acid:(R)-1-aminopropan-2-yl phosphate ligase, EC 6.3.1.10
   ATP + (R)-1-Aminopropan-2-yl phosphate + Adenosylcobyric acid <=> ADP + Phosphate + 2 H+ + Adenosyl cobinamide phosphate  (cytosol)
   Genes: peg.514

5. rxn04413, EC 2.7.1.156
   GTP + Adenosyl cobinamide <=> GDP + H+ + Adenosyl cobinamide phosphate  (cytosol)
   Genes: peg.494

6. adenosylcobyric acid:(R)-1-aminopropan-2-ol ligase (ADP-forming), EC 6.3.1.10
   ATP + 1-Aminopropan-2-ol + Adenosylcobyric acid <=> ADP + Phosphate + H+ + Adenosyl cobinamide  (cytosol)
   Genes: peg.514

7. S-Adenosyl-L-methionine:1-precorrin-6Y C5,15-methyltransferase, EC 2.1.1.132
   2 S-Adenosyl-L-methionine + Precorrin 6B <=> CO2 + 2 S-Adenosyl-homocysteine + 2 H+ + Precorrin 8  (cytosol)
   Genes: peg.509

8. rxn07587, EC 2.1.1.195
   S-Adenosyl-L-methionine + Cobalt-precorrin 5B <=> S-Adenosyl-homocysteine + H+ + Cobalt-precorrin 6  (cytosol)
   Genes: peg.506

9. S-adenosyl-L-methionine:precorrin-4 C11 methyltransferase, EC 2.1.1.133
   S-Adenosyl-L-methionine + Precorrin 4 <=> S-Adenosyl-homocysteine + H+ + Precorrin 5  (cytosol)
   Genes: peg.511

10. rxn07588, EC 2.1.1.-, 2.1.1.132
   S-Adenosyl-L-methionine + Cobalt-precorrin 6B <=> S-Adenosyl-homocysteine + H+ + Cobalt-precorrin 7  (cytosol)
   Genes: peg.509

11. cobalt-precorrin-4 methyltransferase, EC 2.1.1.133
   S-Adenosyl-L-methionine + Cobalt-precorrin 4 <=> S-Adenosyl-homocysteine + Cobalt-precorrin 5  (cytosol)
   Genes: peg.511

12. S-Adenosyl-L-methionine:precorrin-4 C20-methyltransferase, EC 2.1.1.130
   S-Adenosyl-L-methionine + H+ + Precorrin 2 <=> S-Adenosyl-homocysteine + Precorrin 3A  (cytosol)
   Genes: peg.510

13. rxn07589, EC 2.1.1.196
   S-Adenosyl-L-methionine + Cobalt-precorrin 7 <=> CO2 + S-Adenosyl-homocysteine + Cobalt-precorrin 8  (cytosol)
   Genes: peg.509

14. precorrin-3B C17-methyltransferase, EC 2.1.1.131
   S-Adenosyl-L-methionine + Cobalt-precorrin 3 <=> S-Adenosyl-homocysteine + H+ + Cobalt-precorrin 4  (cytosol)
   Genes: peg.513

15. S-adenosyl-L-methionine:cobalt-factor-II C20-methyltransferase, EC 2.1.1.151
   S-Adenosyl-L-methionine + Cobalt-precorrin 2 <=> S-Adenosyl-homocysteine + H+ + Cobalt-precorrin 3  (cytosol)
   Genes: peg.510

16. S-Adenosyl-L-methionine:precorrin-3B C17-methyltransferase, EC 2.1.1.131
   S-Adenosyl-L-methionine + Precorrin 3B <=> S-Adenosyl-homocysteine + 2 H+ + Precorrin 4  (cytosol)
   Genes: peg.513

17. precorrin-8X methylmutase, EC 5.4.1.2
   Cobalt-precorrin 8 <=> Cobyrinate  (cytosol)
   Genes: peg.505

18. rxn06979, EC 6.3.1.-
   2 H2O + 2 ATP + 2 L-Glutamine + Cobyrinate <=> 2 ADP + 2 Phosphate + 2 L-Glutamate + 2 H+ + Cob(II)yrinate diamide  (cytosol)
   Genes: peg.498

19. Hydrogenobyrinate  <=> Hydrogenobyrinate a,c diamide
   H2O + 2 ATP + 2 L-Glutamine + Hydrogenobyrinate <=> 2 ADP + PPi + 2 L-Glutamate + Hydrogenobyrinate diamide  (cytosol)
   Genes: peg.498

20. rxn07586, EC 3.7.1.12
   H2O + Cobalt-precorrin 5 <=> H+ + Acetaldehyde + Cobalt-precorrin 5B  (cytosol)
   Genes: peg.512

21. Precorrin 8X 11,12-methylmutase, EC 5.4.1.2
   H+ + Precorrin 8 <=> Hydrogenobyrinate  (cytosol)
   Genes: peg.505

22. sirohydrochlorin cobalt-lyase, EC 4.99.1.3
   2 H+ + Co2+ + Sirohydrochlorin <=> Cobalt-precorrin 2  (cytosol)
   Genes: peg.504